Cardiolipin Biosynthesis CL(22:5(7Z,10Z,13Z,16Z,19Z)/20:2(11Z,14Z)/18:0/20:3(11Z,14Z,17Z)) (SMP0247599)

Organism: Homo sapiens
Category: Metabolite Pathway / Metabolic

Summary
Cardiolipin (CL) is an important component of the inner mitochondrial membrane where it constitutes about 20% of the total lipid composition. It is essential for the optimal function of numerous enzymes that are involved in mitochondrial energy metabolism (Wikipedia). Cardiolipin biosynthesis occurs mainly in the mitochondria, but there also exists an alternative synthesis route for CDP-diacylglycerol that takes place in the endoplasmic reticulum. This second route may supplement this pathway. All membrane-localized enzymes are coloured dark green in the image. First, dihydroxyacetone phosphate (or glycerone phosphate) from glycolysis is used by the cytosolic enzyme glycerol-3-phosphate dehydrogenase [NAD(+)] to synthesize sn-glycerol 3-phosphate. Second, the mitochondrial outer membrane enzyme glycerol-3-phosphate acyltransferase esterifies an acyl-group to the sn-1 position of sn-glycerol 3-phosphate to form 1-acyl-sn-glycerol 3-phosphate (lysophosphatidic acid or LPA). Third, the enzyme 1-acyl-sn-glycerol-3-phosphate acyltransferase converts LPA into phosphatidic acid (PA or 1,2-diacyl-sn-glycerol 3-phosphate) by esterifying an acyl-group to the sn-2 position of the glycerol backbone. PA is then transferred to the inner mitochondrial membrane to continue cardiolipin synthesis. Fourth, magnesium-dependent phosphatidate cytidylyltransferase catalyzes the conversion of PA into CDP-diacylglycerol. Fifth, CDP-diacylglycerol--glycerol-3-phosphate 3-phosphatidyltransferase synthesizes phosphatidylglycerophosphate (PGP). Sixth, phosphatidylglycerophosphatase and protein-tyrosine phosphatase dephosphorylates PGP to form phosphatidylglycerol (PG). Last, cardiolipin synthase catalyzes the synthesis of cardiolipin by transferring a phosphatidyl group from a second CDP-diacylglycerol to PG. It requires a divalent metal cation cofactor.

Proteins
Glycerol-3-phosphate dehydrogenase [NAD(+)], cytoplasmic (GPD1, P21695); 1-Acyl-sn-glycerol-3-phosphate acyltransferase epsilon (AGPAT5, Q9NUQ2); Phosphatidate cytidylyltransferase 2 (CDS2, O95674); CDP-diacylglycerol--glycerol-3-phosphate 3-phosphatidyltransferase, mitochondrial (PGS1, Q32NB8); Phosphatidylglycerophosphatase and protein-tyrosine phosphatase 1 (PTPMT1, Q8WUK0); Cardiolipin synthase (CRLS1, Q9UJA2); Glycerol-3-phosphate acyltransferase

Genes in the diagram
GPAM

Metabolites
Clupanodonoyl-CoA; Coenzyme A; Cytidine monophosphate; Cytidine triphosphate; Dihydroxyacetone phosphate; Eicosadienoyl-CoA; Glycerol 3-phosphate; Hydrogen Ion; LysoPA(22:5(7Z,10Z,13Z,16Z,19Z)/0:0); NAD; NADH; PA(22:5(7Z,10Z,13Z,16Z,19Z)/20:2(11Z,14Z)); PG(16:0/16:0); Phosphate; Pyrophosphate; Water

Reactions among these elements
1. Dihydroxyacetone phosphate + NADH => Glycerol 3-phosphate + NAD; catalysed by Glycerol-3-phosphate dehydrogenase [NAD(+)], cytoplasmic (GPD1)
2. Clupanodonoyl-CoA + Glycerol 3-phosphate => Coenzyme A + LysoPA(22:5(7Z,10Z,13Z,16Z,19Z)/0:0); catalysed by Glycerol-3-phosphate acyltransferase (GPAM)

References
PMID 16678169, PMID 21173190, PMID 22409430, PMID 18238778, PMID 24549054, PMID 7772607, PMID 14702039, PMID 17974005